A KEGG organism pathway
Organism: Tessaracoccus flavus (Prokaryotes > Bacteria > Actinomycetota > Tessaracoccus) (part 5 of 6)
The steps and any description are KEGG's general ones. This genome's genes are matched to them by orthology.

Further reactions
Xanthosine <=> Xanthine. Xanthosine + Orthophosphate <=> Xanthine + alpha-D-Ribose 1-phosphate (R02297, EC 2.4.2.1). Catalysed by purine-nucleoside phosphorylase: RPIT_09705; purine-nucleoside phosphorylase: RPIT_02785.
dGTP <=> dGMP. dGTP + H2O <=> dGMP + Diphosphate (R01855, EC 3.6.1.-). Catalysed by XTP/dITP diphosphohydrolase: RPIT_09495.
dGTP <=> Deoxyguanosine. dGTP + H2O <=> Deoxyguanosine + Triphosphate (R01856, EC 3.1.5.1). Catalysed by dGTPase: RPIT_05100.
Deoxyguanosine <=> dGMP. dGMP + H2O <=> Deoxyguanosine + Orthophosphate (R01968, EC 3.1.3.5). Catalysed by 5'-nucleotidase: RPIT_00345; 5'-nucleotidase: RPIT_01105.
Deoxyguanosine <=> Guanine. Deoxyguanosine + Orthophosphate <=> Guanine + 2-Deoxy-D-ribose 1-phosphate (R01969, EC 2.4.2.1). Catalysed by purine-nucleoside phosphorylase: RPIT_09705; purine-nucleoside phosphorylase: RPIT_02785.
GTP <=> 7,8-Dihydroneopterin 2',3'-cyclic phosphate. GTP + H2O <=> 7,8-Dihydroneopterin 2',3'-cyclic phosphate + Formate + Diphosphate (R10348, EC 3.5.4.39). Catalysed by GTP cyclohydrolase IV: RPIT_09110.
Dihydrofolate <=> Folate. Dihydrofolate + NAD+ <=> Folate + NADH + H+ (R02235, EC 1.5.1.3). Catalysed by dihydrofolate reductase: RPIT_09480.
Folate <=> Tetrahydrofolate. Tetrahydrofolate + 2 NAD+ <=> Folate + 2 NADH + 2 H+ (R00937, EC 1.5.1.3). Catalysed by dihydrofolate reductase: RPIT_09480.
Tetrahydrofolate <=> 10-Formyltetrahydrofolate. 10-Formyltetrahydrofolate + H2O <=> Formate + Tetrahydrofolate (R00944, EC 3.5.1.10). Catalysed by formyltetrahydrofolate deformylase: RPIT_09805.
Folinic acid <=> 5,10-Methenyltetrahydrofolate. ATP + Folinic acid + H+ <=> ADP + Orthophosphate + 5,10-Methenyltetrahydrofolate (R02301, EC 6.3.3.2). Catalysed by 5-formyltetrahydrofolate cyclo-ligase: RPIT_11030.
Tetrahydrofolate <=> 10-Formyltetrahydrofolate. L-Methionyl-tRNA + 10-Formyltetrahydrofolate <=> Tetrahydrofolate + N-Formylmethionyl-tRNA (R03940, EC 2.1.2.9). Catalysed by methionyl-tRNA formyltransferase: RPIT_06140.
Tetrahydrofolate <=> 5,10-Methenyltetrahydrofolate. 5'-Phosphoribosylglycinamide + 5,10-Methenyltetrahydrofolate + H2O <=> 5'-Phosphoribosyl-N-formylglycinamide + Tetrahydrofolate (R04326, EC 2.1.2.2). Catalysed by phosphoribosylglycinamide formyltransferase 1: RPIT_09850.
Folate <=> Tetrahydrofolate. Tetrahydrofolate + 2 NADP+ <=> Folate + 2 NADPH + 2 H+ (R00940, EC 1.5.1.3). Catalysed by dihydrofolate reductase: RPIT_09480.
Dihydrofolate <=> Folate. Dihydrofolate + NADP+ <=> Folate + NADPH + H+ (R02236, EC 1.5.1.3). Catalysed by dihydrofolate reductase: RPIT_09480.
L-Methionine <=> Methanethiol. O-Acetyl-L-homoserine + Methanethiol <=> L-Methionine + Acetate (R00651, EC 2.5.1.49). Catalysed by O-acetylhomoserine (thiol)-lyase: RPIT_06020.
Thiosulfate <=> Sulfite. Thiosulfate + Cyanide ion <=> Sulfite + Thiocyanate (R01931, EC 2.8.1.1). Catalysed by thiosulfate/3-mercaptopyruvate sulfurtransferase: RPIT_07010.
Adenylyl sulfate <=> P1,P4-Bis(5'-adenosyl)tetraphosphate. Adenylyl sulfate + ATP <=> Sulfate + P1,P4-Bis(5'-adenosyl)tetraphosphate (R01618, EC 2.7.7.53). Catalysed by ATP adenylyltransferase: RPIT_05695.
Adenosine <=> Adenine. Adenosine + Orthophosphate <=> Adenine + alpha-D-Ribose 1-phosphate (R01561, EC 2.4.2.1). Catalysed by purine-nucleoside phosphorylase: RPIT_09705; purine-nucleoside phosphorylase: RPIT_02785.
AMP <=> Adenine. AMP + Diphosphate <=> Adenine + 5-Phospho-alpha-D-ribose 1-diphosphate (R00190, EC 2.4.2.7). Catalysed by adenine phosphoribosyltransferase: RPIT_06300.
P1,P4-Bis(5'-adenosyl)tetraphosphate <=> ADP. ADP + ATP <=> Orthophosphate + P1,P4-Bis(5'-adenosyl)tetraphosphate (R00126, EC 2.7.7.53). Catalysed by ATP adenylyltransferase: RPIT_05695.
dATP <=> dADP. dATP + Pyruvate <=> dADP + Phosphoenolpyruvate (R01138, EC 2.7.1.40). Catalysed by pyruvate kinase: RPIT_04080.
dAMP <=> Deoxyadenosine. dAMP + H2O <=> Deoxyadenosine + Orthophosphate (R02088, EC 3.1.3.5). Catalysed by 5'-nucleotidase: RPIT_00345; 5'-nucleotidase: RPIT_01105.
Deoxyadenosine <=> Deoxyinosine. Deoxyadenosine + H2O <=> Deoxyinosine + Ammonia (R02556, EC 3.5.4.4). Catalysed by adenosine deaminase: RPIT_09755, RPIT_14520.
Deoxyadenosine <=> Adenine. Deoxyadenosine + Orthophosphate <=> Adenine + 2-Deoxy-D-ribose 1-phosphate (R02557, EC 2.4.2.1). Catalysed by purine-nucleoside phosphorylase: RPIT_09705; purine-nucleoside phosphorylase: RPIT_02785.
Methanesulfonic acid <=> Sulfite. Methanesulfonic acid + Reduced FMN + Oxygen <=> FMN + Sulfite + H2O + Formaldehyde (R10206, EC 1.14.14.34, 1.14.14.5). Catalysed by FMN reductase: RPIT_14265.
Dimethyl sulfide <=> Dimethyl sulfoxide. Dimethyl sulfide + Menaquinone + H2O <=> Dimethyl sulfoxide + Menaquinol (R09501, EC 1.8.5.3). Catalysed by anaerobic dimethyl sulfoxide reductase subunit A: RPIT_10830.
Cob(I)yrinate a,c diamide <=> Adenosyl cobyrinate a,c diamide. Cob(I)yrinate a,c diamide + ATP <=> Adenosyl cobyrinate a,c diamide + Triphosphate (R05220, EC 2.5.1.17). Catalysed by cob(I)alamin adenosyltransferase: RPIT_06650.
1-(5'-Phosphoribosyl)-5-amino-4-imidazolecarboxamide <=> 5-Amino-4-imidazolecarboxyamide. 1-(5'-Phosphoribosyl)-5-amino-4-imidazolecarboxamide + Diphosphate <=> 5-Amino-4-imidazolecarboxyamide + 5-Phospho-alpha-D-ribose 1-diphosphate (R04378, EC 2.4.2.7). Catalysed by adenine phosphoribosyltransferase: RPIT_06300.
Hypoxanthine <=> Deoxyinosine. Deoxyinosine + Orthophosphate <=> Hypoxanthine + 2-Deoxy-D-ribose 1-phosphate (R02748, EC 2.4.2.1). Catalysed by purine-nucleoside phosphorylase: RPIT_09705; purine-nucleoside phosphorylase: RPIT_02785.
IMP <=> Hypoxanthine. IMP + Diphosphate <=> Hypoxanthine + 5-Phospho-alpha-D-ribose 1-diphosphate (R01132, EC 2.4.2.8). Catalysed by hypoxanthine phosphoribosyltransferase: RPIT_01560.
IMP <=> GMP. IMP + Ammonia + NADP+ <=> GMP + NADPH + H+ (R01134, EC 1.7.1.7). Catalysed by GMP reductase: RPIT_03700.
Dimethylallyl diphosphate <=> tRNA containing 6-isopentenyladenosine. Dimethylallyl diphosphate + tRNA adenine <=> Diphosphate + tRNA containing 6-isopentenyladenosine (R01122, EC 2.5.1.75). Catalysed by tRNA dimethylallyltransferase: RPIT_07055.
3-Methyl-2-oxobutanoic acid <=> [Dihydrolipoyllysine-residue (2-methylpropanoyl)transferase] S-(2-methylpropanoyl)dihydrolipoyllysine. 3-Methyl-2-oxobutanoic acid + Enzyme N6-(lipoyl)lysine <=> [Dihydrolipoyllysine-residue (2-methylpropanoyl)transferase] S-(2-methylpropanoyl)dihydrolipoyllysine + CO2 (R01701, EC 1.2.4.4). Catalysed by 2-oxoisovalerate dehydrogenase E1 component subunit alpha: RPIT_00350; 2-oxoisovalerate dehydrogenase E1 component subunit beta: RPIT_00355; 2-oxoisovalerate dehydrogenase E1 component: RPIT_11430.
2-Oxobutanoate <=> Propanoyl-CoA. 2-Oxobutanoate + CoA <=> Propanoyl-CoA + Formate (R06987, EC 2.3.1.54). Catalysed by formate C-acetyltransferase: RPIT_02965.
2-Oxobutanoate <=> 2-(alpha-Hydroxypropyl)thiamine diphosphate. 2-Oxobutanoate + Thiamin diphosphate <=> 2-(alpha-Hydroxypropyl)thiamine diphosphate + CO2 (R10996, EC 1.2.4.4). Catalysed by 2-oxoisovalerate dehydrogenase E1 component subunit alpha: RPIT_00350; 2-oxoisovalerate dehydrogenase E1 component subunit beta: RPIT_00355; 2-oxoisovalerate dehydrogenase E1 component: RPIT_11430.
2-(alpha-Hydroxypropyl)thiamine diphosphate <=> Enzyme N6-(S-propyldihydrolipoyl)lysine. 2-(alpha-Hydroxypropyl)thiamine diphosphate + Enzyme N6-(lipoyl)lysine <=> Enzyme N6-(S-propyldihydrolipoyl)lysine + Thiamin diphosphate (R10997, EC 1.2.4.4). Catalysed by 2-oxoisovalerate dehydrogenase E1 component subunit alpha: RPIT_00350; 2-oxoisovalerate dehydrogenase E1 component subunit beta: RPIT_00355; 2-oxoisovalerate dehydrogenase E1 component: RPIT_11430.
(S)-3-Methyl-2-oxopentanoic acid <=> [Dihydrolipoyllysine-residue (2-methylpropanoyl)transferase] S-(2-methylbutanoyl)dihydrolipoyllysine. (S)-3-Methyl-2-oxopentanoic acid + Enzyme N6-(lipoyl)lysine <=> [Dihydrolipoyllysine-residue (2-methylpropanoyl)transferase] S-(2-methylbutanoyl)dihydrolipoyllysine + CO2 (R04225, EC 1.2.4.4). Catalysed by 2-oxoisovalerate dehydrogenase E1 component subunit alpha: RPIT_00350; 2-oxoisovalerate dehydrogenase E1 component subunit beta: RPIT_00355; 2-oxoisovalerate dehydrogenase E1 component: RPIT_11430.
(S)-2-Methylbutanoyl-CoA <=> [Dihydrolipoyllysine-residue (2-methylpropanoyl)transferase] S-(2-methylbutanoyl)dihydrolipoyllysine. (S)-2-Methylbutanoyl-CoA + Enzyme N6-(dihydrolipoyl)lysine <=> CoA + [Dihydrolipoyllysine-residue (2-methylpropanoyl)transferase] S-(2-methylbutanoyl)dihydrolipoyllysine (R03174, EC 2.3.1.168). Catalysed by 2-oxoisovalerate dehydrogenase E2 component (dihydrolipoyl transacylase): RPIT_00360.
alpha-D-Glucose <=> D-Fructose (R00878, EC 5.3.1.5). Catalysed by xylose isomerase: RPIT_14745.
D-Fructose <=> D-Fructose 6-phosphate. ATP + D-Fructose <=> ADP + D-Fructose 6-phosphate (R00760, EC 2.7.1.4). Catalysed by fructokinase: RPIT_04820.
D-Fructose 1-phosphate <=> Glycerone phosphate. D-Fructose 1-phosphate <=> Glycerone phosphate + D-Glyceraldehyde (R02568, EC 4.1.2.13). Catalysed by fructose-bisphosphate aldolase, class I: RPIT_09190; fructose-bisphosphate aldolase, class II: RPIT_11555.
D-Fructose 1-phosphate <=> D-Fructose 1,6-bisphosphate. ATP + D-Fructose 1-phosphate <=> ADP + D-Fructose 1,6-bisphosphate (R13203, EC 2.7.1.56). Catalysed by 1-phosphofructokinase: RPIT_14360.
alpha-D-Glucose <=> beta-D-Glucose (R01602, EC 5.1.3.3). Catalysed by aldose 1-epimerase: RPIT_07070.
beta-D-Glucose <=> beta-D-Glucose 6-phosphate. ATP + beta-D-Glucose <=> ADP + beta-D-Glucose 6-phosphate (R01600, EC 2.7.1.2). Catalysed by glucokinase: RPIT_12395.
beta-D-Glucose <=> beta-D-Glucose 6-phosphate. Polyphosphate + beta-D-Glucose <=> Polyphosphate + beta-D-Glucose 6-phosphate (R02187, EC 2.7.1.63). Catalysed by polyphosphate glucokinase: RPIT_00655.
alpha-D-Glucose <=> Dextrin. Dextrin + H2O <=> D-Glucose + Dextrin (R01791, EC 3.2.1.10). Catalysed by oligo-1,6-glucosidase: RPIT_02520, RPIT_04405.
alpha-D-Glucose 6-phosphate <=> alpha-D-Glucose. Protein N(pi)-phospho-L-histidine + D-Glucose <=> Protein histidine + alpha-D-Glucose 6-phosphate (R02738, EC 2.7.1.199). Catalysed by sugar PTS system EIIA component: RPIT_05945.
CTP <=> CMP. CTP + H2O <=> CMP + Diphosphate (R00515, EC 3.6.1.-). Catalysed by nucleoside triphosphate pyrophosphatase: RPIT_09665.
CMP <=> Cytidine. CMP + H2O <=> Cytidine + Orthophosphate (R00511, EC 3.1.3.5). Catalysed by 5'-nucleotidase: RPIT_00345; 5'-nucleotidase: RPIT_01105.
Cytidine <=> Uridine. Cytidine + H2O <=> Uridine + Ammonia (R01878, EC 3.5.4.5). Catalysed by cytidine deaminase: RPIT_09765.
CMP <=> Cytidine. ATP + Cytidine <=> ADP + CMP (R00513, EC 2.7.1.48). Catalysed by uridine kinase: RPIT_09725.
CMP <=> Cytidine. UTP + Cytidine <=> UDP + CMP (R00516). Catalysed by uridine kinase: RPIT_09725.
CMP <=> Cytidine. GTP + Cytidine <=> GDP + CMP (R00517, EC 2.7.1.48). Catalysed by uridine kinase: RPIT_09725.
CMP <=> Cytidine. dATP + Cytidine <=> dADP + CMP (R01548). Catalysed by uridine kinase: RPIT_09725.
CMP <=> Cytidine. dGTP + Cytidine <=> dGDP + CMP (R02091). Catalysed by uridine kinase: RPIT_09725.
CMP <=> Cytidine. dCTP + Cytidine <=> dCDP + CMP (R02371). Catalysed by uridine kinase: RPIT_09725.
CMP <=> Cytidine. dUTP + Cytidine <=> dUDP + CMP (R02372). Catalysed by uridine kinase: RPIT_09725.
CDP <=> CMP. ATP + CMP <=> ADP + CDP (R00512, EC 2.7.4.25). Catalysed by CMP/dCMP kinase: RPIT_06095.
dUDP <=> dUMP. ATP + dUMP <=> ADP + dUDP (R02098, EC 2.7.4.9). Catalysed by dTMP kinase: RPIT_01465.
dUMP <=> dCMP. dCMP + H2O <=> dUMP + Ammonia (R01663, EC 3.5.4.12). Catalysed by dCMP deaminase: RPIT_13650, RPIT_13890.
Glutaconyl-1-CoA <=> Crotonoyl-CoA. Glutaconyl-1-CoA <=> Crotonoyl-CoA + CO2 (R03028, EC 1.3.8.6, 7.2.4.5). Catalysed by carboxybiotin decarboxylase: RPIT_10250.
L-Serine <=> Dehydroalanine. L-Serine <=> Dehydroalanine + H2O (R00590, EC 4.3.1.17). Catalysed by L-serine dehydratase: RPIT_14195.
L-Serine <=> 5,10-Methylenetetrahydromethanopterin. L-Serine + 5,6,7,8-Tetrahydromethanopterin <=> 5,10-Methylenetetrahydromethanopterin + Glycine + H2O (R09099, EC 2.1.2.1). Catalysed by glycine hydroxymethyltransferase: RPIT_11275.
Chitobiose <=> N-Acetyl-D-glucosamine. Chitobiose + H2O <=> 2 N-Acetyl-D-glucosamine (R00022, EC 3.2.1.52). Catalysed by beta-N-acetylhexosaminidase: RPIT_01745, RPIT_11825.
Uroporphyrinogen I <=> Coproporphyrinogen I. Uroporphyrinogen I <=> Coproporphyrinogen I + 4 CO2 (R04972, EC 4.1.1.37). Catalysed by uroporphyrinogen decarboxylase: RPIT_04720.
Heme <=> Heme O. Heme + H2O + trans,trans-Farnesyl diphosphate <=> Heme O + Diphosphate (R07411, EC 2.5.1.141). Catalysed by heme o synthase: RPIT_04300.
Heme O <=> Heme A. Heme O + H2O + 2 Acceptor <=> Heme A + 2 Reduced acceptor (R07412, EC 1.17.99.9). Catalysed by heme a synthase: RPIT_04320.
Hydroxyproline <=> L-1-Pyrroline-3-hydroxy-5-carboxylate. Hydroxyproline + NAD+ <=> L-1-Pyrroline-3-hydroxy-5-carboxylate + NADH + H+ (R03291, EC 1.5.1.2). Catalysed by pyrroline-5-carboxylate reductase: RPIT_01685.
Hydroxyproline <=> L-1-Pyrroline-3-hydroxy-5-carboxylate. Hydroxyproline + NADP+ <=> L-1-Pyrroline-3-hydroxy-5-carboxylate + NADPH + H+ (R03293, EC 1.5.1.2). Catalysed by pyrroline-5-carboxylate reductase: RPIT_01685.
alpha-D-Ribose 1-phosphate <=> D-Ribose 5-phosphate (R01057, EC 5.4.2.2). Catalysed by phosphoglucomutase: RPIT_06595.
UMP <=> UTP. UTP + H2O <=> UMP + Diphosphate (R00662, EC 3.6.1.-). Catalysed by nucleoside triphosphate pyrophosphatase: RPIT_09665.
UMP <=> Uridine. UMP + H2O <=> Uridine + Orthophosphate (R00963, EC 3.1.3.5). Catalysed by 5'-nucleotidase: RPIT_00345; 5'-nucleotidase: RPIT_01105.
UMP <=> Uracil. UMP + Diphosphate <=> Uracil + 5-Phospho-alpha-D-ribose 1-diphosphate (R00966, EC 2.4.2.9). Catalysed by uracil phosphoribosyltransferase: RPIT_12270; pyrimidine operon attenuation protein / uracil phosphoribosyltransferase: RPIT_08940.
UMP <=> Uridine. UTP + Uridine <=> UDP + UMP (R00967). Catalysed by uridine kinase: RPIT_09725.
UMP <=> Uridine. GTP + Uridine <=> GDP + UMP (R00968, EC 2.7.1.48). Catalysed by uridine kinase: RPIT_09725.
UMP <=> Uridine. ITP + Uridine <=> IDP + UMP (R00970). Catalysed by uridine kinase: RPIT_09725.
UMP <=> Uridine. dGTP + Uridine <=> dGDP + UMP (R01880). Catalysed by uridine kinase: RPIT_09725.
UMP <=> Uridine. dTTP + Uridine <=> dTDP + UMP (R02097). Catalysed by uridine kinase: RPIT_09725.
UMP <=> Uridine. dCTP + Uridine <=> dCDP + UMP (R02327). Catalysed by uridine kinase: RPIT_09725.
UMP <=> Uridine. dUTP + Uridine <=> dUDP + UMP (R02332). Catalysed by uridine kinase: RPIT_09725.
Riboflavin <=> FMN. FMN + H2O <=> Riboflavin + Orthophosphate (R00548, EC 3.1.3.102). Catalysed by FMN hydrolase / 5-amino-6-(5-phospho-D-ribitylamino)uracil phosphatase: RPIT_04470.
Thiamin diphosphate <=> Thiamin monophosphate. Thiamin diphosphate + H2O <=> Thiamin monophosphate + Orthophosphate (R00615, EC 3.6.1.-). Catalysed by ribosome biogenesis GTPase / thiamine phosphate phosphatase: RPIT_06820.
myo-Inositol <=> 2,4,6/3,5-Pentahydroxycyclohexanone. myo-Inositol + NAD+ <=> 2,4,6/3,5-Pentahydroxycyclohexanone + NADH + H+ (R01183, EC 1.1.1.18). Catalysed by myo-inositol 2-dehydrogenase / D-chiro-inositol 1-dehydrogenase: RPIT_03310.
2,4,6/3,5-Pentahydroxycyclohexanone <=> 3D-3,5/4-Trihydroxycyclohexane-1,2-dione. 2,4,6/3,5-Pentahydroxycyclohexanone <=> 3D-3,5/4-Trihydroxycyclohexane-1,2-dione + H2O (R02782, EC 4.2.1.44). Catalysed by inosose dehydratase: RPIT_03315, RPIT_12525.
3D-3,5/4-Trihydroxycyclohexane-1,2-dione <=> 5-Deoxy-D-glucuronate. 3D-3,5/4-Trihydroxycyclohexane-1,2-dione + H2O <=> 5-Deoxy-D-glucuronate (R08603, EC 3.7.1.22). Catalysed by 3D-(3,5/4)-trihydroxycyclohexane-1,2-dione acylhydrolase (decyclizing): RPIT_03235.
5-Deoxy-D-glucuronate <=> 2-Deoxy-5-keto-D-gluconic acid (R08503, EC 5.3.1.30). Catalysed by 5-deoxy-glucuronate isomerase: RPIT_03230.
1-Phosphatidyl-D-myo-inositol <=> Phosphatidyl-myo-inositol monomannoside. GDP-D-mannose + 1-Phosphatidyl-D-myo-inositol <=> GDP + Phosphatidyl-myo-inositol monomannoside (R12038, EC 2.4.1.345). Catalysed by phosphatidyl-myo-inositol alpha-mannosyltransferase: RPIT_05705.
Triacylated phosphatidyl-myo-inositol dimannoside <=> Triacylated phosphatidyl-myo-inositol trimannoside. GDP-D-mannose + Triacylated phosphatidyl-myo-inositol dimannoside <=> GDP + Triacylated phosphatidyl-myo-inositol trimannoside (R11994, EC 2.4.1.-). Catalysed by alpha-1,6-mannosyltransferase: RPIT_03400.
2-Polyprenyl-6-methoxy-1,4-benzoquinone <=> 2-Polyprenyl-3-methyl-6-methoxy-1,4-benzoquinone. 2-Polyprenyl-6-methoxy-1,4-benzoquinone + S-Adenosyl-L-methionine <=> 2-Polyprenyl-3-methyl-6-methoxy-1,4-benzoquinone + S-Adenosyl-L-homocysteine (R08774). Catalysed by demethylmenaquinone methyltransferase / 2-methoxy-6-polyprenyl-1,4-benzoquinol methylase: RPIT_02595.
Links Ubiquinol and Ubiquinone. 2 Ubiquinol + Oxygen + 4 H+ <=> 2 Ubiquinone + 2 H2O + 4 H+ (R11325, EC 7.1.1.7). Catalysed by cytochrome bd ubiquinol oxidase subunit I: RPIT_12920; cytochrome bd ubiquinol oxidase subunit II: RPIT_12925.
meso-2,6-Diaminoheptanedioate <=> UDP-N-acetylmuramoyl-L-alanyl-gamma-D-glutamyl-meso-2,6-diaminopimelate. ATP + UDP-N-acetylmuramoyl-L-alanyl-D-glutamate + meso-2,6-Diaminoheptanedioate <=> ADP + Orthophosphate + UDP-N-acetylmuramoyl-L-alanyl-gamma-D-glutamyl-meso-2,6-diaminopimelate (R02788, EC 6.3.2.13). Catalysed by UDP-N-acetylmuramoyl-L-alanyl-D-glutamate--2,6-diaminopimelate ligase: RPIT_04005.
UDP-N-acetylmuramoyl-L-alanyl-gamma-D-glutamyl-meso-2,6-diaminopimelate <=> UDP-N-acetylmuramoyl-L-alanyl-D-glutamyl-6-carboxy-L-lysyl-D-alanyl-D-alanine. ATP + UDP-N-acetylmuramoyl-L-alanyl-gamma-D-glutamyl-meso-2,6-diaminopimelate + D-Alanyl-D-alanine <=> ADP + Orthophosphate + UDP-N-acetylmuramoyl-L-alanyl-D-glutamyl-6-carboxy-L-lysyl-D-alanyl-D-alanine (R04617, EC 6.3.2.10). Catalysed by UDP-N-acetylmuramoyl-tripeptide--D-alanyl-D-alanine ligase: RPIT_04010.
UDP-N-acetylmuramoyl-L-alanyl-D-glutamyl-6-carboxy-L-lysyl-D-alanyl-D-alanine <=> Undecaprenyl-diphospho-N-acetylmuramoyl-L-alanyl-D-glutamyl-meso-2,6-diaminopimeloyl-D-alanyl-D-alanine. UDP-N-acetylmuramoyl-L-alanyl-D-glutamyl-6-carboxy-L-lysyl-D-alanyl-D-alanine + di-trans,poly-cis-Undecaprenyl phosphate <=> UMP + Undecaprenyl-diphospho-N-acetylmuramoyl-L-alanyl-D-glutamyl-meso-2,6-diaminopimeloyl-D-alanyl-D-alanine (R05630, EC 2.7.8.13). Catalysed by phospho-N-acetylmuramoyl-pentapeptide-transferase: RPIT_04015.
Undecaprenyl-diphospho-N-acetylmuramoyl-L-alanyl-D-glutamyl-meso-2,6-diaminopimeloyl-D-alanyl-D-alanine <=> Undecaprenyl-diphospho-N-acetylmuramoyl-(N-acetylglucosamine)-L-alanyl-D-glutamyl-meso-2,6-diaminopimeloyl-D-alanyl-D-alanine. Undecaprenyl-diphospho-N-acetylmuramoyl-L-alanyl-D-glutamyl-meso-2,6-diaminopimeloyl-D-alanyl-D-alanine + UDP-N-acetyl-alpha-D-glucosamine <=> Undecaprenyl-diphospho-N-acetylmuramoyl-(N-acetylglucosamine)-L-alanyl-D-glutamyl-meso-2,6-diaminopimeloyl-D-alanyl-D-alanine + UDP (R05032, EC 2.4.1.227). Catalysed by UDP-N-acetylglucosamine--N-acetylmuramyl-(pentapeptide) pyrophosphoryl-undecaprenol N-acetylglucosamine transferase: RPIT_04030.
Sucrose <=> D-Glucose + D-Fructose. Sucrose + H2O <=> D-Fructose + D-Glucose (R00801, EC 3.2.1.10, 3.2.1.20). Catalysed by oligo-1,6-glucosidase: RPIT_02520, RPIT_04405; alpha-glucosidase: RPIT_00200, RPIT_02070, RPIT_02515, RPIT_07470.
Sucrose <=> D-Fructose. Sucrose + Amylose <=> D-Fructose + Amylose (R01823, EC 2.4.1.4). Catalysed by amylosucrase: RPIT_02530.
alpha,alpha'-Trehalose 6-phosphate <=> alpha,alpha-Trehalose. alpha,alpha'-Trehalose 6-phosphate + H2O <=> alpha,alpha-Trehalose + Orthophosphate (R02778, EC 3.1.3.12). Catalysed by trehalose 6-phosphate phosphatase: RPIT_05140.
Cellobiose <=> D-Glucose. Cellobiose + H2O <=> 2 D-Glucose (R00306, EC 3.2.1.21). Catalysed by beta-glucosidase: RPIT_02945; beta-glucosidase: RPIT_12755.
Cellulose <=> Cellodextrin. Cellulose + H2O <=> Cellulose + Cellodextrin (R11307, EC 3.2.1.4). Catalysed by endoglucanase: RPIT_07825.
Cellodextrin <=> Cellobiose. Cellodextrin + (n-2) H2O <=> (n-2) D-Glucose + Cellobiose (R02887, EC 3.2.1.21). Catalysed by beta-glucosidase: RPIT_02945; beta-glucosidase: RPIT_12755.
Cellodextrin <=> Cellobiose (R11308, EC 3.2.1.4). Catalysed by endoglucanase: RPIT_07825.
beta-D-Glucoside <=> D-Glucose. beta-D-Glucoside + H2O <=> D-Glucose + ROH (R03527, EC 3.2.1.21). Catalysed by beta-glucosidase: RPIT_02945; beta-glucosidase: RPIT_12755.
L-Xylulose <=> L-Xylulose 1-phosphate. ATP + L-Xylulose <=> ADP + L-Xylulose 1-phosphate (R01902, EC 2.7.1.5). Catalysed by rhamnulokinase: RPIT_11485.
L-Arabinose <=> L-Ribulose (R01761, EC 5.3.1.4). Catalysed by L-arabinose isomerase: RPIT_08975.
O-Succinyl-L-homoserine <=> 2-Oxobutanoate. O-Succinyl-L-homoserine + H2O <=> 2-Oxobutanoate + Succinate + Ammonia (R00999, EC 2.5.1.48). Catalysed by cystathionine gamma-synthase: RPIT_11240.
O-Succinyl-L-homoserine <=> L-Homocysteine. O-Succinyl-L-homoserine + Hydrogen sulfide <=> L-Homocysteine + Succinate (R01288, EC 2.5.1.48). Catalysed by cystathionine gamma-synthase: RPIT_11240.
3-Hydroxyanthranilate <=> Cinnavalininate. 2 3-Hydroxyanthranilate + 4 Oxygen <=> Cinnavalininate + 2 Superoxide + 2 Hydrogen peroxide + 2 H+ (R02670, EC 1.11.1.6). Catalysed by catalase: RPIT_00805.
Nicotinate D-ribonucleotide <=> Nicotinate. Nicotinate D-ribonucleotide + Diphosphate + ADP + Orthophosphate <=> Nicotinate + 5-Phospho-alpha-D-ribose 1-diphosphate + ATP + H2O + H+ (R01724, EC 6.3.4.21). Catalysed by nicotinate phosphoribosyltransferase: RPIT_09520.
Nicotinate <=> Nicotinamide. Nicotinamide + H2O <=> Nicotinate + Ammonia (R01268, EC 3.5.1.19). Catalysed by nicotinamidase/pyrazinamidase: RPIT_10315.
Nicotinate D-ribonucleotide <=> Deamino-NAD+. Deamino-NAD+ + H2O <=> AMP + Nicotinate D-ribonucleotide (R03004, EC 3.6.1.22). Catalysed by NAD+ diphosphatase: RPIT_05440.
Nicotinate D-ribonucleotide <=> Nicotinate D-ribonucleoside. Nicotinate D-ribonucleotide + H2O <=> Nicotinate D-ribonucleoside + Orthophosphate (R03346, EC 3.1.3.5). Catalysed by 5'-nucleotidase: RPIT_00345; 5'-nucleotidase: RPIT_01105.
Nicotinate D-ribonucleoside <=> Nicotinate. Nicotinate D-ribonucleoside + Orthophosphate <=> Nicotinate + alpha-D-Ribose 1-phosphate + H+ (R02295, EC 2.4.2.1). Catalysed by purine-nucleoside phosphorylase: RPIT_09705; purine-nucleoside phosphorylase: RPIT_02785.
NAD+ <=> NADP+. ATP + NAD+ <=> ADP + NADP+ (R00104, EC 2.7.1.23). Catalysed by NAD+ kinase: RPIT_08095.
NAD+ <=> Nicotinamide. NAD+ + Histone N6-acetyl-L-lysine + H2O <=> Nicotinamide + Histone-L-lysine + O-Acetyl-ADP-ribose + H+ (R10633, EC 2.3.1.286). Catalysed by NAD-dependent protein deacetylase/lipoamidase: RPIT_13720.
NAD+ <=> Nicotinamide. NAD+ + Protein N6-acetyl-L-lysine + H2O <=> Nicotinamide + Protein lysine + O-Acetyl-ADP-ribose + H+ (R10634, EC 2.3.1.286). Catalysed by NAD-dependent protein deacetylase/lipoamidase: RPIT_13720.
NAD+ <=> NADP+. NADPH + NAD+ + H+ <=> NADP+ + NADH + H+ (R13176, EC 7.1.1.1). Catalysed by proton-translocating NAD(P)+ transhydrogenase subunit alpha: RPIT_11895; proton-translocating NAD(P)+ transhydrogenase subunit beta: RPIT_11890.
dGDP <=> dGTP. dGTP + Pyruvate <=> dGDP + Phosphoenolpyruvate (R01858, EC 2.7.1.40). Catalysed by pyruvate kinase: RPIT_04080.
dGDP <=> dGMP. ATP + dGMP <=> ADP + dGDP (R02090, EC 2.7.4.8). Catalysed by guanylate kinase: RPIT_06160.
dCDP <=> dCMP. ATP + dCMP <=> ADP + dCDP (R01665, EC 2.7.4.25). Catalysed by CMP/dCMP kinase: RPIT_06095.
Links Enzyme N6-(lipoyl)lysine + 4-Methyl-2-oxopentanoate and [Dihydrolipoyllysine-residue (2-methylpropanoyl)transferase] S-(3-methylbutanoyl)dihydrolipoyllysine. 4-Methyl-2-oxopentanoate + Enzyme N6-(lipoyl)lysine <=> [Dihydrolipoyllysine-residue (2-methylpropanoyl)transferase] S-(3-methylbutanoyl)dihydrolipoyllysine + CO2 (R01702, EC 1.2.4.4). Catalysed by 2-oxoisovalerate dehydrogenase E1 component subunit alpha: RPIT_00350; 2-oxoisovalerate dehydrogenase E1 component subunit beta: RPIT_00355; 2-oxoisovalerate dehydrogenase E1 component: RPIT_11430.
L-Alanine <=> Pyruvate. L-Alanine + NAD+ + H2O <=> Pyruvate + Ammonia + NADH + H+ (R00396, EC 1.4.1.1). Catalysed by alanine dehydrogenase: RPIT_13030.
L-Alanine <=> D-Alanine (R00401, EC 5.1.1.1). Catalysed by alanine racemase: RPIT_00370.
2,3-Dihydroxytoluene <=> 2-Hydroxy-6-keto-2,4-heptadienoate. 2,3-Dihydroxytoluene + Oxygen <=> 2-Hydroxy-6-keto-2,4-heptadienoate (R04089, EC 1.13.11.2). Catalysed by catechol 2,3-dioxygenase: RPIT_12905.
Indole <=> L-Tryptophan. L-Serine + Indole <=> L-Tryptophan + H2O (R00674, EC 4.2.1.20). Catalysed by tryptophan synthase alpha chain: RPIT_06430, RPIT_13295; tryptophan synthase beta chain: RPIT_06435, RPIT_08490.
Pyridoxal phosphate <=> Pyridoxamine phosphate. Pyridoxamine phosphate + H2O + Oxygen <=> Pyridoxal phosphate + Ammonia + Hydrogen peroxide (R00277, EC 1.4.3.5). Catalysed by pyridoxamine 5'-phosphate oxidase: RPIT_10385, RPIT_11790.
Pyridoxamine phosphate <=> Pyridoxamine. ATP + Pyridoxamine <=> ADP + Pyridoxamine phosphate (R02493, EC 2.7.1.35). Catalysed by pyridoxine kinase: RPIT_05965.
D-Gluconic acid <=> 6-Phospho-D-gluconate. ATP + D-Gluconic acid <=> ADP + 6-Phospho-D-gluconate (R01737, EC 2.7.1.12). Catalysed by gluconokinase: RPIT_12510.
O-Phospho-L-serine <=> L-Cysteine. O-Phospho-L-serine + Hydrogen sulfide <=> L-Cysteine + Orthophosphate (R07274, EC 2.5.1.47). Catalysed by cysteine synthase: RPIT_09930.
Thiamine <=> 5-(2-Hydroxyethyl)-4-methylthiazole + 4-Amino-5-hydroxymethyl-2-methylpyrimidine. Thiamine + H2O <=> 4-Amino-5-hydroxymethyl-2-methylpyrimidine + 5-(2-Hydroxyethyl)-4-methylthiazole + H+ (R02133, EC 3.5.99.2). Catalysed by thiaminase (transcriptional activator TenA): RPIT_11850.
4-Amino-5-aminomethyl-2-methylpyrimidine <=> 4-Amino-5-hydroxymethyl-2-methylpyrimidine. 4-Amino-5-aminomethyl-2-methylpyrimidine + H2O <=> 4-Amino-5-hydroxymethyl-2-methylpyrimidine + Ammonia (R09993, EC 3.5.99.2). Catalysed by thiaminase (transcriptional activator TenA): RPIT_11850.
Tryptamine <=> Indole-3-acetaldehyde. Tryptamine + H2O + Oxygen <=> Indole-3-acetaldehyde + Ammonia + Hydrogen peroxide (R02173, EC 1.4.3.4). Catalysed by monoamine oxidase: RPIT_01500.
Thymine <=> Thymidine. Thymidine + Orthophosphate <=> Thymine + 2-Deoxy-D-ribose 1-phosphate (R01570, EC 2.4.2.4). Catalysed by thymidine phosphorylase: RPIT_01290.
Thymidine <=> dTMP. ATP + Thymidine <=> ADP + dTMP (R01567, EC 2.7.1.21). Catalysed by thymidine kinase: RPIT_05520.
dTTP <=> dTMP. dTTP + H2O <=> dTMP + Diphosphate (R11323, EC 3.6.1.-). Catalysed by nucleoside triphosphate pyrophosphatase: RPIT_09665.
Thymidine <=> dTMP. dTMP + H2O <=> Thymidine + Orthophosphate (R01569, EC 3.1.3.5). Catalysed by 5'-nucleotidase: RPIT_00345; 5'-nucleotidase: RPIT_01105.
HCO3- <=> CO2. HCO3- + H+ <=> CO2 + H2O (R10092, EC 4.2.1.1). Catalysed by carbonic anhydrase: RPIT_05490.
ADP-glucose <=> alpha-Maltose 1-phosphate. ADP-glucose + D-Glucose 1-phosphate <=> ADP + alpha-Maltose 1-phosphate (R11530, EC 2.4.1.342). Catalysed by alpha-maltose-1-phosphate synthase: RPIT_10170.
alpha-Maltose 1-phosphate <=> Amylose. alpha-Maltose 1-phosphate + Amylose(n) <=> Orthophosphate + Amylose(n+2) (R09994, EC 2.4.99.16). Catalysed by starch synthase (maltosyl-transferring): RPIT_06550.
Starch <=> Dextrin. Starch <=> Dextrin + Maltose (R02112, EC 3.2.1.1, 3.2.1.133). Catalysed by alpha-amylase: RPIT_12550; cyclomaltodextrinase / maltogenic alpha-amylase / neopullulanase: RPIT_00400; maltose alpha-D-glucosyltransferase / alpha-amylase: RPIT_09205.
Cyclomaltodextrin <=> Maltodextrin. Cyclomaltodextrin + H2O <=> Maltodextrin (R03122, EC 3.2.1.54). Catalysed by cyclomaltodextrinase / maltogenic alpha-amylase / neopullulanase: RPIT_00400.
Maltodextrin <=> Maltose. Maltodextrin + H2O <=> Maltose (R11262, EC 3.2.1.1, 3.2.1.133). Catalysed by alpha-amylase: RPIT_12550; cyclomaltodextrinase / maltogenic alpha-amylase / neopullulanase: RPIT_00400; maltose alpha-D-glucosyltransferase / alpha-amylase: RPIT_09205.
Maltose <=> D-Glucose. Maltose + H2O <=> 2 D-Glucose (R00028, EC 3.2.1.20). Catalysed by alpha-glucosidase: RPIT_00200, RPIT_02070, RPIT_02515, RPIT_07470.
Maltose <=> alpha,alpha-Trehalose (R01557, EC 5.4.99.16). Catalysed by maltose alpha-D-glucosyltransferase / alpha-amylase: RPIT_09205.
Maltose <=> D-Glucose. Amylose + n D-Glucose <=> n Maltose (R05196, EC 2.4.1.25). Catalysed by 4-alpha-glucanotransferase: RPIT_09535.
Maltose <=> alpha-Maltose 1-phosphate. ATP + Maltose <=> ADP + alpha-Maltose 1-phosphate (R09945, EC 2.7.1.175). Catalysed by maltokinase: RPIT_06555.

Name of this pathway: Metabolic pathways - Tessaracoccus flavus
KEGG pathway tfl01100
